Nucleotide interconversion in Ureaplasma urealyticum serovar 13 str ATCC 33698
Subsystem of AGORA2 Ureaplasma urealyticum serovar 13 str ATCC 33698, a genome-scale metabolic model of Ureaplasma urealyticum serovar 13 str ATCC 33698, version 2.01. It holds 31 reactions and 19 genes.

reaction | equation | compartment | EC | gene rule | PMID
ADAD: deoxycytidine kinase | ATP + Deoxycytidine <-> ADP + dCMP + H+ | cytosol | 2.7.1.74 | - | -
CYTK2: Cytidylate Kinase (dCMP) | ATP + dCMP <-> ADP + dCDP | cytosol | 2.7.4.13, 2.7.4.14, 2.7.4.25 | UUR13_RS03205 or WP_004025605.1 | -
UMPK6: UMP Kinase (dCTP) | dCTP + UMP <-> dCDP + UDP | cytosol | - | - | -
ADK1: Adenylate Kinase | AMP + ATP <-> 2 ADP | cytosol | 2.7.4.3 | WP_004025873.1 or UUR13_RS00275 | -
ADK2: adenylate kinase (Inorganic triphosphate) | AMP + triphosphate(5-) <-> ADP + Diphosphate | cytosol | 2.7.4.3 | WP_004025873.1 or UUR13_RS00275 | -
BPNT: 3, 5-Bisphosphate Nucleotidase | H2O + adenosine 3,5-bismonophosphate(4-) -> AMP + phosphate | cytosol | 3.1.3.7, 3.1.3.97 | - | -
CTPS1: CTP Synthase (NH3) | ATP + Ammonium + UTP -> ADP + CTP + 2 H+ + phosphate | cytosol | 6.3.4.2 | UUR13_RS00095 or WP_004025711.1 | -
CYTDK1: ATPcytidine 5-Phosphotransferase | ATP + Cytidine -> ADP + CMP + H+ | cytosol | 2.7.1.213, 2.7.1.48 | UUR13_RS03255 or WP_004026048.1 | -
CYTDK2: cytidine kinase (GTP) | Cytidine + GTP -> CMP + GDP + H+ | cytosol | 2.7.1.213, 2.7.1.48 | UUR13_RS03255 or WP_004026048.1 | -
CYTDK3: ITPcytidine 5-phosphotransferase | Cytidine + ITP(3-) -> CMP + H+ + IDP(3-) | cytosol | 2.7.4.14 | UUR13_RS03205 or WP_004025605.1 | -
CYTDK4: UTPcytidine 5-phosphotransferase | Cytidine + UTP -> CMP + H+ + UDP | cytosol | 2.7.1.48 | UUR13_RS03255 or WP_004026048.1 | -
CYTK1: Cytidylate Kinase (CMP) | ATP + CMP <-> ADP + CDP | cytosol | 2.7.4.14, 2.7.4.25 | WP_004025605.1 or UUR13_RS03205 | -
DADNK: Deoxyadenosine Kinase | ATP + 2-deoxyadenosine -> ADP + dAMP(2-) + H+ | cytosol | 2.7.1.145, 2.7.1.74, 2.7.1.76 | UUR13_RS01005 and UUR13_RS01005 | -
r0345: ATP:AMP Phosphotransferase Ec:2.7.4.11 | ATP + dAMP(2-) <-> ADP + dADP | cytosol | 2.7.4.11 | UUR13_RS00275 or WP_004025873.1 | -
GK2: guanylate kinase (GMPdATP) | dATP + GMP <-> dADP + GDP | cytosol | 2.7.4.8 | UUR13_RS00475 or WP_004026384.1 | -
DURIK1: Deoxyuridine Kinase (ATP:Deoxyuridine) | ATP + Deoxyuridine -> ADP + dUMP + H+ | cytosol | 2.7.1.145, 2.7.1.21 | UUR13_RS01515 or WP_004025969.1 | -
URIDK3: ATP:dUMP Phosphotransferase | ATP + dUMP <-> ADP + dUDP | cytosol | 3.2.1.18 | (UUR13_RS00475 or WP_004026384.1) or WP_004026755.1 | -
DURIPP: Deoxyuridine Phosphorylase | Deoxyuridine + phosphate <-> 2-Deoxy-D-ribose 1-phosphate + uracil | cytosol | 2.4.2.1, 2.4.2.2, 2.4.2.3, 2.4.2.4 | UUR13_RS00110 or UUR13_RS03065 or WP_004026174.1 | -
GK1: Guanylate Kinase (GMP:ATP) | ATP + GMP <-> ADP + GDP | cytosol | 2.7.4.8 | (UUR13_RS00475 or WP_004026384.1) or (WP_004026384.1 or UUR13_RS00475) | -
INSH: Inosine hydrolase | H2O + Inosine -> Hypoxanthine + D-ribose | cytosol | 3.2.2.8 | WP_004025792.1 | -
NPPH: ATP:nucleoside-phosphate phosphotransferase | ATP + Nucleoside phosphate <-> ADP + Nucleoside diphosphate | cytosol | - | WP_004026384.1 or UUR13_RS00475 | -
PUNP1: Purine-Nucleoside Phosphorylase (Adenosine) | Adenosine + phosphate <-> Adenine + alpha-D-Ribose 1-phosphate | cytosol | 2.4.2.1 | UUR13_RS00110 or WP_004026174.1 | -
PUNP7: Purine-Nucleoside Phosphorylase (Xanthosine) | phosphate + xanthosine <-> alpha-D-Ribose 1-phosphate + Xanthine | cytosol | 2.4.2.-, 2.4.2.1 | UUR13_RS00110 or WP_004026174.1 | -
TMDK1: Thymidine Kinase (ATP:Thymidine) | ATP + Thymidine -> ADP + dTMP + H+ | cytosol | 2.7.1.145, 2.7.1.21 | WP_004025969.1 or UUR13_RS01515 | -
DTMPK: DTMP Kinase | ATP + dTMP -> ADP + dTDP | cytosol | 2.7.4.12, 2.7.4.13, 2.7.4.9 | UUR13_RS01365 or WP_004026755.1 | -
NDPK4: Nucleoside-Diphosphate Kinase (ATP:dTDP) | ATP + dTDP <-> ADP + dTTP | cytosol | 2.7.4.6 | - | -
UMPK: UMP Kinase | ATP + UMP <-> ADP + UDP | cytosol | 2.7.4.14, 2.7.4.22, 2.7.4.4 | (WP_004025873.1 or UUR13_RS00275) or (UUR13_RS00475 or WP_004026384.1) | -
UMPK4: UMP Kinase (GTP) | GTP + UMP <-> GDP + UDP | cytosol | - | - | -
UMPK7: UMP Kinase (dGTP) | dGTP + UMP <-> dGDP + UDP | cytosol | - | - | -
DGK1: Deoxyguanylate Kinase (dGMP:ATP) | ATP + dGMP <-> ADP + dGDP | cytosol | 2.7.4.12, 2.7.4.13, 2.7.4.8 | (UUR13_RS00475 or WP_004026384.1) or (UUR13_RS00475 or WP_004026384.1) | -
r0456: ATP:Deoxyguanosine 5-Phosphotransferase | ATP + Deoxyguanosine -> ADP + dGMP + H+ | cytosol | 2.7.1.113 | (UUR13_RS01005 and UUR13_RS01005) or UUR13_RS01005 | -